reduced_model_ZeLa_P2_Bio145 (LewisLabUCSD/iCHO3K): TRANSPORT, EXTRACELLULAR (part 1 of 7)
Organism: an organism or community that the file does not name
1146 reactions and 298 genes.

- atp c10h12n5o13p3 [cytosol] + h2o [cytosol] + 11-deoxycortisol [cytosol] -> H+ [cytosol] + phosphate [cytosol] + adp c10h12n5o10p2 [cytosol] + 11-deoxycortisol [extracellular space]. Transport of 11-Deoxycortisol, Extracellular, encoded by Abcb1.
- atp c10h12n5o13p3 [cytosol] + h2o [cytosol] + 11-deoxycorticosterone [cytosol] -> H+ [cytosol] + phosphate [cytosol] + adp c10h12n5o10p2 [cytosol] + 11-deoxycorticosterone [extracellular space]. Transport of 11-Deoxycorticosterone, Extracellular, encoded by Abcb1.
- atp c10h12n5o13p3 [cytosol] + h2o [cytosol] + 12(S)-HPETE [cytosol] -> H+ [cytosol] + phosphate [cytosol] + adp c10h12n5o10p2 [cytosol] + 12(S)-HPETE [extracellular space]. Transport of 12-Hydroperoxyeicosa-5, 8, 10, 14-Tetraenoate, by FATP, encoded by Slc27a1 or Slc27a4.
- atp c10h12n5o13p3 [cytosol] + h2o [cytosol] + 17alpha-hydroxypregnenolone [cytosol] -> H+ [cytosol] + phosphate [cytosol] + adp c10h12n5o10p2 [cytosol] + 17alpha-hydroxypregnenolone [extracellular space]. Transport of 17Alpha-Hydroxypregnenolone, Extracellular, encoded by Abcb1.
- atp c10h12n5o13p3 [cytosol] + h2o [cytosol] + 17alpha-hydroxyprogesterone [cytosol] -> H+ [cytosol] + phosphate [cytosol] + adp c10h12n5o10p2 [cytosol] + 17alpha-hydroxyprogesterone [extracellular space]. Transport of 17Alpha-Hydroxyprogesterone, Extracellular, encoded by Abcb1.
- 1-alpha,25-dihydroxyvitamin d3 [extracellular space] -> 1-alpha,25-dihydroxyvitamin d3 [cytosol]. Transport As Vitamin D, encoded by Scarb1 or Cd36 or Npc1l1.
- atp c10h12n5o13p3 [cytosol] + h2o [cytosol] + 1 methylnicotinamide c7h9n2o [cytosol] -> H+ [cytosol] + phosphate [cytosol] + adp c10h12n5o10p2 [cytosol] + 1 methylnicotinamide c7h9n2o [extracellular space]. N1-Methylnicotinamide transport, encoded by Abcb1.
- H+ [cytosol] + 2-hydroxyphenylacetate [cytosol] <-> H+ [extracellular space] + 2-hydroxyphenylacetate [extracellular space]. 2-Hydroxyphenylacetate Proton Symport, Cytosol, encoded by Slc16a7 or Slc16a1 or Slc16a3 or Slc16a8 or Slc16a14.
- 3,4-dihydroxyphenylethyleneglycol [cytosol] <-> 3,4-dihydroxyphenylethyleneglycol [extracellular space]. 3,4-Dihydroxyphenylethyleneglycol transport (diffusion), no gene assigned.
- 3,4-dihydroxyphenylethanol [extracellular space] <-> 3,4-dihydroxyphenylethanol [cytosol]. Transport of 3, 4-Dihydroxyphenylethanol via Passive Diffusion, no gene assigned.
- l-3-amino-isobutanoate [cytosol] -> l-3-amino-isobutanoate [extracellular space]. 3-amino-isobutyrate transport, encoded by LOC100766093.
- 3-Hydroxy-Adipate [cytosol] -> 3-Hydroxy-Adipate [extracellular space]. Transport of 3-Hydroxy-Adipate, Extracellular, no gene assigned.
- 3-methylimidazoleacetic acid [cytosol] <-> 3-methylimidazoleacetic acid [extracellular space]. 3MLDA extracellular transport via diffusion, no gene assigned.
- trans 4 hydroxy l proline c5h9no3 [cytosol] + sodium [extracellular space] <-> sodium [cytosol] + trans 4 hydroxy l proline c5h9no3 [extracellular space]. exit of hydroxy-proline across the basolateral surface of enterocytes, encoded by Slc1a4.
- trans 4 hydroxy l proline c5h9no3 [extracellular space] <-> trans 4 hydroxy l proline c5h9no3 [mitochondrion]. Transport of trans-4-hydroxy-L-proline, no gene assigned.
- 4-methylpentanal [cytosol] <-> 4-methylpentanal [extracellular space]. 4-methylpentanal transport, no gene assigned.
- 4mtolbutamide c [extracellular space] <-> 4mtolbutamide c [cytosol]. xenobiotic transport, no gene assigned.
- 5-methyltetrahydrofolate [extracellular space] <-> 5-methyltetrahydrofolate [cytosol]. 5-Methyltetrahydrofolate transport via receptor binding and protolysis, encoded by Folr1.
- hydroxide ion ho [cytosol] + 5-methyltetrahydrofolate [extracellular space] <-> 5-methyltetrahydrofolate [cytosol] + hydroxide ion ho [extracellular space]. 5-methyltetrahydrofolate transport via anion exchange, encoded by Slc19a1.
- 5-formyltetrahydrofolate [extracellular space] + hydroxide ion ho [cytosol] <-> 5-formyltetrahydrofolate [cytosol] + hydroxide ion ho [extracellular space]. 5-formyltetrahydrofolate transport via anion exchange, encoded by Slc19a1.
- hydroxide ion ho [cytosol] + folate [extracellular space] <-> hydroxide ion ho [extracellular space] + folate [cytosol]. folate transport via anion exchange, encoded by Slc19a1.
- atp c10h12n5o13p3 [cytosol] + h2o [cytosol] + folate [cytosol] -> H+ [cytosol] + phosphate [cytosol] + adp c10h12n5o10p2 [cytosol] + folate [extracellular space]. Folate Transport by ABCa11, encoded by Abcc1 or Abcc2 or Abcb4 or Abcc4 or Abcc5 or Abcg2.
- 2-oxoglutarate [cytosol] + sodium [extracellular space] + folate [extracellular space] <-> sodium [cytosol] + 2-oxoglutarate [extracellular space] + folate [cytosol]. Folate Transport by Oat1, encoded by Slc22a6.
- 3 sodium [extracellular space] + 2-oxoglutarate [extracellular space] <-> 2-oxoglutarate [cytosol] + 3 sodium [cytosol]. AKG transport via sodium symport, encoded by Slc13a3.
- 2-oxoglutarate [extracellular space] + glutarate [cytosol] <-> 2-oxoglutarate [cytosol] + glutarate [extracellular space]. Transport of Glutarate, Extracellular, Antiport, encoded by Slc22a8.
- homovanillate [cytosol] + 2-oxoglutarate [extracellular space] <-> 2-oxoglutarate [cytosol] + homovanillate [extracellular space]. Transport of Homovanillate by Oat3, encoded by Slc22a8.
- 2-oxoglutarate [cytosol] + pyruvate [extracellular space] <-> pyruvate [cytosol] + 2-oxoglutarate [extracellular space]. Major Facilitator(MFS) TCDB:2.A.1.13.1, encoded by Slc16a1.
- sodium [extracellular space] + 2-oxoglutarate [extracellular space] -> 2-oxoglutarate [cytosol] + sodium [cytosol]. Oxoglutarate active transport, encoded by Slc25a19 or Slc25a21.
- acetate [cytosol] + 2-oxoglutarate [extracellular space] <-> 2-oxoglutarate [cytosol] + acetate [extracellular space]. 2-oxoglutarate/Acetate extracellular transport, encoded by Slc16a1.
- H+ [extracellular space] + acetate [extracellular space] <-> H+ [cytosol] + acetate [cytosol]. acetate reversible transport via proton symport, encoded by Slc16a1 or Slc16a7 or Slc16a8 or Slc16a3 or Slc16a14.
- acetoacetate [cytosol] + acetate [extracellular space] <-> acetate [cytosol] + acetoacetate [extracellular space]. Acetoacetate/Acetate extracellular transport, encoded by Slc16a1.
- 2 hydroxybutyrate c4h7o3 [cytosol] + acetate [extracellular space] <-> acetate [cytosol] + 2 hydroxybutyrate c4h7o3 [extracellular space]. 2-Hydroxybutyrate/Acetate extracellular transport, encoded by Slc16a1.
- H+ [extracellular space] + 2 hydroxybutyrate c4h7o3 [extracellular space] <-> H+ [cytosol] + 2 hydroxybutyrate c4h7o3 [cytosol]. 2-hydroxybutyrate cotransport with proton, encoded by Slc16a7 or Slc16a1 or Slc16a3 or Slc16a8.
- acetoacetate [cytosol] + 2 hydroxybutyrate c4h7o3 [extracellular space] <-> 2 hydroxybutyrate c4h7o3 [cytosol] + acetoacetate [extracellular space]. 2-Hydroxybutyrate/Acetoacetate extracellular transport, encoded by Slc16a1.
- 2 hydroxybutyrate c4h7o3 [cytosol] + pyruvate [extracellular space] <-> pyruvate [cytosol] + 2 hydroxybutyrate c4h7o3 [extracellular space]. 2-Hydroxybutyrate/pyruvate extracellular transport, encoded by Slc16a1.
- 2 hydroxybutyrate c4h7o3 [cytosol] + formate [extracellular space] <-> formate [cytosol] + 2 hydroxybutyrate c4h7o3 [extracellular space]. 2-Hydroxybutyrate/Formate extracellular transport, encoded by Slc16a1.
- 2 hydroxybutyrate c4h7o3 [cytosol] + propionate (n-c3:0) [extracellular space] <-> 2 hydroxybutyrate c4h7o3 [extracellular space] + propionate (n-c3:0) [cytosol]. 2-Hydroxybutyrate/Propionate extracellular transport, encoded by Slc16a1.
- (s)-lactate [extracellular space] + 2 hydroxybutyrate c4h7o3 [cytosol] <-> (s)-lactate [cytosol] + 2 hydroxybutyrate c4h7o3 [extracellular space]. 2-Hydroxybutyrate/Lactate extracellular transport, encoded by Slc16a1.
- 2 hydroxybutyrate c4h7o3 [cytosol] + butyrate (n-c4:0) [extracellular space] <-> 2 hydroxybutyrate c4h7o3 [extracellular space] + butyrate (n-c4:0) [cytosol]. 2-Hydroxybutyrate/Butyrate extracellular transport, encoded by Slc16a1.
- 2 hydroxybutyrate c4h7o3 [cytosol] + retinoate [extracellular space] <-> 2 hydroxybutyrate c4h7o3 [extracellular space] + retinoate [cytosol]. 2-Hydroxybutyrate/retinoate extracellular transport, encoded by Slc16a1.
- 2 hydroxybutyrate c4h7o3 [cytosol] + 2-oxoglutarate [extracellular space] <-> 2-oxoglutarate [cytosol] + 2 hydroxybutyrate c4h7o3 [extracellular space]. 2-oxoglutarate/2-hydroxybutyrate extracellular transport, encoded by Slc16a1.
- 2 hydroxybutyrate c4h7o3 [cytosol] + (r)-3-hydroxybutanoate [extracellular space] <-> 2 hydroxybutyrate c4h7o3 [extracellular space] + (r)-3-hydroxybutanoate [cytosol]. 3-hydroxybutyrate/2-hydroxybutyrate extracellular transport, encoded by Slc16a1.
- H+ [extracellular space] + (r)-3-hydroxybutanoate [extracellular space] <-> H+ [cytosol] + (r)-3-hydroxybutanoate [cytosol]. (R)-3-Hydroxybutanoate transport via H+ symport, no gene assigned.
- (r)-3-hydroxybutanoate [cytosol] + pyruvate [extracellular space] <-> pyruvate [cytosol] + (r)-3-hydroxybutanoate [extracellular space]. Major Facilitator(MFS) TCDB:2.A.1.13.1, encoded by Slc16a1.
- 2-oxoglutarate [extracellular space] + (r)-3-hydroxybutanoate [cytosol] <-> 2-oxoglutarate [cytosol] + (r)-3-hydroxybutanoate [extracellular space]. 2-oxoglutarate/3-hydroxybutyrate extracellular transport, encoded by Slc16a1.
- formate [cytosol] + 2-oxoglutarate [extracellular space] <-> 2-oxoglutarate [cytosol] + formate [extracellular space]. 2-oxoglutarate/Formate extracellular transport, encoded by Slc16a1.
- 2-oxoglutarate [extracellular space] + propionate (n-c3:0) [cytosol] <-> 2-oxoglutarate [cytosol] + propionate (n-c3:0) [extracellular space]. 2-oxoglutarate/Propionate extracellular transport, encoded by Slc16a1.
- acetoacetate [cytosol] + 2-oxoglutarate [extracellular space] <-> 2-oxoglutarate [cytosol] + acetoacetate [extracellular space]. 2-oxoglutarate/Acetoacetate extracellular transport, encoded by Slc16a1.
- H+ [extracellular space] + acetoacetate [extracellular space] <-> H+ [cytosol] + acetoacetate [cytosol]. acetoacetate transport via proton symport, encoded by Slc16a1 or Slc16a7 or Slc16a8 or Slc16a3 or Slc16a14.
- acetoacetate [cytosol] + pyruvate [extracellular space] <-> pyruvate [cytosol] + acetoacetate [extracellular space]. Acetoacetate/Pyruvate extracellular transport, encoded by Slc16a1.
- acetoacetate [cytosol] + formate [extracellular space] <-> formate [cytosol] + acetoacetate [extracellular space]. Acetoacetate/formate extracellular transport, encoded by Slc16a1.
- acetoacetate [cytosol] + propionate (n-c3:0) [extracellular space] <-> acetoacetate [extracellular space] + propionate (n-c3:0) [cytosol]. Acetoacetate/Pyruvate extracellular transport, encoded by Slc16a1.
- acetoacetate [cytosol] + (s)-lactate [extracellular space] <-> (s)-lactate [cytosol] + acetoacetate [extracellular space]. Acetoacetate/lactate extracellular transport, encoded by Slc16a1.
- acetoacetate [cytosol] + retinoate [extracellular space] <-> acetoacetate [extracellular space] + retinoate [cytosol]. Acetoacetate/retinoate extracellular transport, encoded by Slc16a1.
- acetoacetate [extracellular space] + butyrate (n-c4:0) [cytosol] <-> acetoacetate [cytosol] + butyrate (n-c4:0) [extracellular space]. Butyrate/Acetoacetate extracellular transport, encoded by Slc16a1.
- acetoacetate [extracellular space] + (r)-3-hydroxybutanoate [cytosol] <-> acetoacetate [cytosol] + (r)-3-hydroxybutanoate [extracellular space]. 3-hydroxybutyrate/Acetoacetate extracellular transport, encoded by Slc16a1.
- acetate [extracellular space] + (r)-3-hydroxybutanoate [cytosol] <-> acetate [cytosol] + (r)-3-hydroxybutanoate [extracellular space]. Acetate/3-hydroxybutyrate extracellular transport, encoded by Slc16a1.
- acetate [cytosol] + pyruvate [extracellular space] <-> pyruvate [cytosol] + acetate [extracellular space]. Major Facilitator(MFS) TCDB:2.A.1.13.1, encoded by Slc16a1.
- sodium [extracellular space] + acetate [extracellular space] -> acetate [cytosol] + sodium [cytosol]. Active transport, no gene assigned.
- formate [cytosol] + acetate [extracellular space] <-> acetate [cytosol] + formate [extracellular space]. Acetate/formate extracellular transport, encoded by Slc16a1.
- acetate [extracellular space] + propionate (n-c3:0) [cytosol] <-> acetate [cytosol] + propionate (n-c3:0) [extracellular space]. Acetate/Propionate extracellular transport, encoded by Slc16a1.
- (s)-lactate [cytosol] + acetate [extracellular space] <-> acetate [cytosol] + (s)-lactate [extracellular space]. Acetate/Lactate extracellular transport, encoded by Slc16a1.
- acetate [extracellular space] + butyrate (n-c4:0) [cytosol] <-> acetate [cytosol] + butyrate (n-c4:0) [extracellular space]. Acetate/Butyrate extracellular transport, encoded by Slc16a1.
- acetate [extracellular space] + retinoate [cytosol] <-> acetate [cytosol] + retinoate [extracellular space]. Acetate/retinoate extracellular transport, encoded by Slc16a1.
- retinoate [cytosol] + pyruvate [extracellular space] <-> pyruvate [cytosol] + retinoate [extracellular space]. Major Facilitator(MFS) TCDB:2.A.1.13.1, encoded by Slc16a1.
- sodium [extracellular space] + pyruvate [extracellular space] <-> pyruvate [cytosol] + sodium [cytosol]. Pyruvate Transport by Smct1, encoded by Slc5a8.
- H+ [extracellular space] + pyruvate [extracellular space] <-> H+ [cytosol] + pyruvate [cytosol]. pyruvate reversible transport via proton symport, encoded by Slc16a3 or Slc16a7 or Slc16a1.
- 2 sodium [extracellular space] + pyruvate [extracellular space] <-> pyruvate [cytosol] + 2 sodium [cytosol]. pyruvate transport via sodium symport, encoded by Slc5a8 or Slc5a12.
- formate [cytosol] + pyruvate [extracellular space] <-> pyruvate [cytosol] + formate [extracellular space]. Major Facilitator (Mfs) Tcdb:2.A.1.13.1, encoded by Slc16a1.
- formate [extracellular space] + propionate (n-c3:0) [cytosol] <-> formate [cytosol] + propionate (n-c3:0) [extracellular space]. Formate/Propionate extracellular transport, encoded by Slc16a1.
- 2 formate [cytosol] + chloride [extracellular space] -> chloride [cytosol] + 2 formate [extracellular space]. chloride transport via formate countertransport, encoded by Slc26a5 or Slc26a6 or Slc26a4.
- 2 sodium [extracellular space] + chloride [extracellular space] + dopaminium(1+) [extracellular space] <-> dopaminium(1+) [cytosol] + 2 sodium [cytosol] + chloride [cytosol]. Dopamine reversible transport in via sodium symport (1:2), encoded by Slc6a2 or LOC100774258.
- glycine [extracellular space] + 2 sodium [extracellular space] + chloride [extracellular space] <-> glycine [cytosol] + 2 sodium [cytosol] + chloride [cytosol]. glycine reversible transport via sodium and chloride symport (2:1:1), encoded by (Slc6a18 and Cltrn) or (Slc6a18 and Ace2) or Slc6a9.
- glycine [extracellular space] + 3 sodium [extracellular space] + chloride [extracellular space] <-> glycine [cytosol] + 3 sodium [cytosol] + chloride [cytosol]. glycine reversible transport via sodium and chloride symport (3:1:1), encoded by Slc6a5.
- bicarbonate [extracellular space] + chloride [cytosol] <-> bicarbonate [cytosol] + chloride [extracellular space]. bicarbonate transport (Cl-/HCO3- exchange), encoded by Slc4a2 or Slc4a1 or Slc4a3.
- sodium [extracellular space] + chloride [extracellular space] + choline c5h14no [extracellular space] -> sodium [cytosol] + chloride [cytosol] + choline c5h14no [cytosol]. choline, sodium cotransport, encoded by Slc5a7.
- H+ [cytosol] + choline c5h14no [extracellular space] <-> H+ [extracellular space] + choline c5h14no [cytosol]. Choline uniport, encoded by Slc22a2 or Slc44a2.
- ammonium [extracellular space] + chloride [extracellular space] <-> ammonium [cytosol] + chloride [cytosol]. K+-Cl- cotransporter (NH4+), encoded by Slc12a4 or Slc12a7 or Slc12a6 or Slc12a5.
- potassium [extracellular space] + chloride [extracellular space] <-> potassium [cytosol] + chloride [cytosol]. K+-Cl- cotransport, encoded by Slc12a7 or Slc12a5 or Slc12a6 or Slc12a4.
- sodium [extracellular space] + chloride [extracellular space] + l-methionine [extracellular space] <-> l-methionine [cytosol] + sodium [cytosol] + chloride [cytosol]. Methionine Transport by B0At3, encoded by Slc6a18 or Slc6a14.
- ammonium [extracellular space] + sodium [extracellular space] + 2 chloride [extracellular space] <-> ammonium [cytosol] + sodium [cytosol] + 2 chloride [cytosol]. Na+-K+-Cl- cotransport (NH4+), encoded by Slc12a1 or Slc12a2.
- sodium [extracellular space] + potassium [extracellular space] + 2 chloride [extracellular space] <-> sodium [cytosol] + potassium [cytosol] + 2 chloride [cytosol]. Na+-K+-Cl- cotransport, encoded by Slc12a1 or Slc12a2.
- 2 sodium [extracellular space] + chloride [extracellular space] + norepinephrine [extracellular space] <-> norepinephrine [cytosol] + 2 sodium [cytosol] + chloride [cytosol]. Norepinephrine reversible transport in via sodium symport (1:2), encoded by Slc6a2 or LOC100774258.
- sulfate [extracellular space] + 2 chloride [cytosol] -> sulfate [cytosol] + 2 chloride [extracellular space]. sulfate transport via chloride countertransport (2:2), encoded by Slc26a1 or Slc26a2 or Slc26a7 or Slc26a8 or Slc26a9 or Slc26a11.
- formate [cytosol] + 2 chloride [extracellular space] -> 2 chloride [cytosol] + formate [extracellular space]. chloride transport via formate countertransport (2:1), encoded by Slc26a6.
- 2 sulfate [extracellular space] + chloride [cytosol] -> 2 sulfate [cytosol] + chloride [extracellular space]. sulfate transport via chloride countertransport (2:1), encoded by Slc26a6.
- bicarbonate [cytosol] + 2 chloride [extracellular space] -> bicarbonate [extracellular space] + 2 chloride [cytosol]. chloride transport via bicarbonate countertransport (2:1), encoded by Slc26a3 or Slc26a6.
- bicarbonate [cytosol] + cholic acid 3-sulfate [extracellular space] <-> bicarbonate [extracellular space] + cholic acid 3-sulfate [cytosol]. Cholic acid 3-sulfate transport via bicarbonate countertransport, encoded by Slco1b3.
- atp c10h12n5o13p3 [cytosol] + h2o [cytosol] + cholic acid 3-sulfate [cytosol] -> H+ [cytosol] + phosphate [cytosol] + adp c10h12n5o10p2 [cytosol] + cholic acid 3-sulfate [extracellular space]. Cholic acid 3-sulfate ABC bile acid transporter, encoded by Abcc3 or Abcc4 or Abcc2 or Abcg2.
- bicarbonate [cytosol] + deoxycholic acid 3-sulfate [extracellular space] <-> bicarbonate [extracellular space] + deoxycholic acid 3-sulfate [cytosol]. Deoxycholic acid 3-sulfate transport via bicarbonate countertransport, encoded by Slco1b3.
- atp c10h12n5o13p3 [cytosol] + h2o [cytosol] + deoxycholic acid 3-sulfate [cytosol] -> H+ [cytosol] + phosphate [cytosol] + adp c10h12n5o10p2 [cytosol] + deoxycholic acid 3-sulfate [extracellular space]. Deoxycholic acid 3-sulfate ABC bile acid transporter, encoded by Abcc3 or Abcc4 or Abcc2 or Abcg2.
- bicarbonate [cytosol] + 17beta-estradiol 3-glucosiduronic acid [extracellular space] <-> bicarbonate [extracellular space] + 17beta-estradiol 3-glucosiduronic acid [cytosol]. estradiol glucuronide transport via bicarbonate countertransport, encoded by Slco1b3 or Slco4a1 or Slco1c1.
- atp c10h12n5o13p3 [cytosol] + h2o [cytosol] + 17beta-estradiol 3-glucosiduronic acid [cytosol] -> H+ [cytosol] + phosphate [cytosol] + adp c10h12n5o10p2 [cytosol] + 17beta-estradiol 3-glucosiduronic acid [extracellular space]. 17-beta-D-glucuronide transport (ATP-dependent), encoded by Abcc4 or Abcc1 or Abcc2 or Abcc3.
- bicarbonate [cytosol] + estrone 3-sulfate [extracellular space] <-> bicarbonate [extracellular space] + estrone 3-sulfate [cytosol]. estrone 3-sulfate transport via bicarbonate countertransport, encoded by LOC100771487 or Slco1b3 or LOC100771780 or Slco4c1 or Slco2b1 or Slco1c1 or Slco3a1 or Slco4a1.
- atp c10h12n5o13p3 [cytosol] + h2o [cytosol] + estrone 3-sulfate [cytosol] -> H+ [cytosol] + phosphate [cytosol] + adp c10h12n5o10p2 [cytosol] + estrone 3-sulfate [extracellular space]. Estrone sulfate compound transport, encoded by LOC100773221.
- 2 sodium [extracellular space] + estrone 3-sulfate [extracellular space] -> 2 sodium [cytosol] + estrone 3-sulfate [cytosol]. estrone-3-sulfate transport via sodium cotransport, encoded by Slc10a1.
- atp c10h12n5o13p3 [cytosol] + h2o [cytosol] + estrone 3-sulfate [extracellular space] -> H+ [cytosol] + phosphate [cytosol] + adp c10h12n5o10p2 [cytosol] + estrone 3-sulfate [cytosol]. Estrone-Sulphate Transport by ABCa8, encoded by LOC100773221.
- bicarbonate [cytosol] + glycocholic acid 3-sulfate [extracellular space] <-> bicarbonate [extracellular space] + glycocholic acid 3-sulfate [cytosol]. Glycocholic acid 3-sulfate transport via bicarbonate countertransport, encoded by Slco1b3.
- atp c10h12n5o13p3 [cytosol] + h2o [cytosol] + glycocholic acid 3-sulfate [cytosol] -> H+ [cytosol] + phosphate [cytosol] + adp c10h12n5o10p2 [cytosol] + glycocholic acid 3-sulfate [extracellular space]. Glycocholic acid 3-sulfate ABC bile acid transporter, encoded by Abcc3 or Abcc4 or Abcc2 or Abcg2.
- bicarbonate [cytosol] + glycochenodeoxycholic acid 3-sulfate [extracellular space] <-> bicarbonate [extracellular space] + glycochenodeoxycholic acid 3-sulfate [cytosol]. Glycochenodeoxycholic acid 3-sulfate via bicarbonate countertransport, encoded by Slco1b3.
- atp c10h12n5o13p3 [cytosol] + h2o [cytosol] + glycochenodeoxycholic acid 3-sulfate [cytosol] -> H+ [cytosol] + phosphate [cytosol] + adp c10h12n5o10p2 [cytosol] + glycochenodeoxycholic acid 3-sulfate [extracellular space]. Glycochenodeoxycholic acid 3-sulfate ABC bile acid transporter, encoded by Abcc3 or Abcc4 or Abcc2 or Abcg2.
- bicarbonate [cytosol] + glycodeoxycholic acid 3-sulfate [extracellular space] <-> bicarbonate [extracellular space] + glycodeoxycholic acid 3-sulfate [cytosol]. Glycodeoxycholic acid 3-sulfate via bicarbonate countertransport, encoded by Slco1b3.
- atp c10h12n5o13p3 [cytosol] + h2o [cytosol] + glycodeoxycholic acid 3-sulfate [cytosol] -> H+ [cytosol] + phosphate [cytosol] + adp c10h12n5o10p2 [cytosol] + glycodeoxycholic acid 3-sulfate [extracellular space]. Glycodeoxycholic acid 3-sulfate ABC bile acid transporter, encoded by Abcc3 or Abcc4 or Abcc2 or Abcg2.
- bicarbonate [cytosol] + glycoursodeoxycholic acid 3-sulfate [extracellular space] <-> bicarbonate [extracellular space] + glycoursodeoxycholic acid 3-sulfate [cytosol]. Glycoursodeoxycholic acid 3-sulfate via bicarbonate countertransport, encoded by Slco1b3.
- atp c10h12n5o13p3 [cytosol] + h2o [cytosol] + glycoursodeoxycholic acid 3-sulfate [cytosol] -> H+ [cytosol] + phosphate [cytosol] + adp c10h12n5o10p2 [cytosol] + glycoursodeoxycholic acid 3-sulfate [extracellular space]. Glycoursodeoxycholic acid 3-sulfate ABC bile acid transporter, encoded by Abcc3 or Abcc4 or Abcc2 or Abcg2.
- bicarbonate [extracellular space] + sodium [extracellular space] <-> bicarbonate [cytosol] + sodium [cytosol]. bicarbonate transport (Na/HCO3 cotransport), encoded by Slc4a7 or Slc4a10.
- bicarbonate [cytosol] + coproporphyrin iii [extracellular space] -> bicarbonate [extracellular space] + coproporphyrin iii [cytosol]. Transport by OATP1B Carriers into Extracellular Space, encoded by Slco1b3 or Slco1b3 or Slco2b1.
- atp c10h12n5o13p3 [cytosol] + h2o [cytosol] + coproporphyrin iii [cytosol] -> H+ [cytosol] + phosphate [cytosol] + adp c10h12n5o10p2 [cytosol] + coproporphyrin iii [extracellular space]. Transport by Atb Binding Cassette Transporter ABCc2 into Extracellular Space, encoded by Abcc2 or Abcb6.
- bicarbonate [cytosol] + lithocholic acid 3-sulfate [extracellular space] <-> bicarbonate [extracellular space] + lithocholic acid 3-sulfate [cytosol]. Lithocholic acid 3-sulfate transport via bicarbonate countertransport, encoded by Slco1b3.
- bicarbonate [cytosol] + prostaglandin e1 [extracellular space] <-> bicarbonate [extracellular space] + prostaglandin e1 [cytosol]. prostaglandin transport via bicarbonate countertransport, encoded by Slco3a1 or Slco2a1.
- bicarbonate [cytosol] + prostaglandin e2 [extracellular space] <-> bicarbonate [extracellular space] + prostaglandin e2 [cytosol]. prostaglandin transport via bicarbonate countertransport, encoded by LOC100771487 or LOC100771780 or Slco1b3 or Slco4a1 or Slco2b1 or Slco3a1 or Slco2a1.
- bicarbonate [cytosol] + taurocholic acid 3-sulfate [extracellular space] <-> bicarbonate [extracellular space] + taurocholic acid 3-sulfate [cytosol]. Taurocholic acid 3-sulfate transport via bicarbonate countertransport, encoded by Slco1b3.
- bicarbonate [cytosol] + taurochenodeoxycholic acid 3-sulfate [extracellular space] <-> bicarbonate [extracellular space] + taurochenodeoxycholic acid 3-sulfate [cytosol]. Taurochenodeoxycholic acid 3-sulfate transport via bicarbonate countertransport, encoded by Slco1b3.
- bicarbonate [cytosol] + taurocholic acid c26h45no7s [extracellular space] <-> bicarbonate [extracellular space] + taurocholic acid c26h45no7s [cytosol]. taurocholate transport via bicarbonate countertransport, encoded by LOC100771487 or LOC100771780 or Slco1b3 or Slco2b1 or Slco4a1.
- bicarbonate [cytosol] + taurodeoxycholic acid 3-sulfate [extracellular space] <-> bicarbonate [extracellular space] + taurodeoxycholic acid 3-sulfate [cytosol]. Taurodeoxycholic acid 3-sulfate transport via bicarbonate countertransport, encoded by Slco1b3.
- bicarbonate [cytosol] + l-thyroxine [extracellular space] <-> bicarbonate [extracellular space] + l-thyroxine [cytosol]. T4 transport via bicarbonate countertransport, encoded by LOC100771487 or LOC100771780 or Slco1b3 or Slco1c1 or Slco2b1 or Slco4a1.
- bicarbonate [cytosol] + triiodothyronine [extracellular space] <-> bicarbonate [extracellular space] + triiodothyronine [cytosol]. T3 transport via bicarbonate countertransport, encoded by LOC100771487 or LOC100771780 or Slco1b3 or Slco4a1 or Slco4c1 or Slco1c1.
- bicarbonate [cytosol] + tauroursodeoxycholic acid 3-sulfate [extracellular space] <-> bicarbonate [extracellular space] + tauroursodeoxycholic acid 3-sulfate [cytosol]. Tauroursodeoxycholic acid 3-sulfate transport via bicarbonate countertransport, encoded by Slco1b3.
- bicarbonate [cytosol] + ursodeoxycholic acid 3-sulfate [extracellular space] <-> bicarbonate [extracellular space] + ursodeoxycholic acid 3-sulfate [cytosol]. Ursodeoxycholic acid 3-sulfate transport via bicarbonate countertransport, encoded by Slco1b3.
- bicarbonate [cytosol] + zinc [extracellular space] <-> bicarbonate [extracellular space] + zinc [cytosol]. Zinc (Zn+2) transport via bicarbonate countertransport, encoded by Slc39a2.
- bicarbonate [cytosol] + ursodeoxycholate [extracellular space] + glutathionyl-leuc4 [cytosol] <-> bicarbonate [extracellular space] + ursodeoxycholate [cytosol] + glutathionyl-leuc4 [extracellular space]. Resistance-Nodulation-Cell Division (RND) TCDB:2.A.60.1.14, encoded by LOC100771780.
- atp c10h12n5o13p3 [cytosol] + h2o [cytosol] + ursodeoxycholate [cytosol] -> H+ [cytosol] + phosphate [cytosol] + adp c10h12n5o10p2 [cytosol] + ursodeoxycholate [extracellular space]. Transport of Bile Acid, Ursodeoxycholate, Active Transport, encoded by Abcc3 or Abcb11 or Abcc2 or Abcc4.
- 2 sodium [extracellular space] + ursodeoxycholate [extracellular space] -> 2 sodium [cytosol] + ursodeoxycholate [cytosol]. Ursodeoxycholic acid transport via sodium cotransport, encoded by Slc10a1 or Slc10a2.
- bicarbonate [cytosol] + ursodeoxycholate [extracellular space] + s-glutathionyl-2-4-dinitrobenzene [cytosol] <-> bicarbonate [extracellular space] + ursodeoxycholate [cytosol] + s-glutathionyl-2-4-dinitrobenzene [extracellular space]. Resistance-Nodulation-Cell Division (RND) TCDB:2.A.60.1.14, encoded by LOC100771780.
- bicarbonate [cytosol] + ursodeoxycholate [extracellular space] + s-glutathionyl-ethacrynic-acid [cytosol] <-> bicarbonate [extracellular space] + ursodeoxycholate [cytosol] + s-glutathionyl-ethacrynic-acid [extracellular space]. Resistance-Nodulation-Cell Division (RND) TCDB:2.A.60.1.14, encoded by LOC100771780.
- zinc [cytosol] -> zinc [extracellular space]. Zinc extracellular transport, encoded by Slc30a4 or Slc30a1.
- atp c10h12n5o13p3 [cytosol] + h2o [cytosol] + zinc [extracellular space] -> H+ [cytosol] + phosphate [cytosol] + adp c10h12n5o10p2 [cytosol] + zinc [cytosol]. zinc (Zn+2) transport via ABC system, encoded by Abca12.
- H+ [extracellular space] + zinc [extracellular space] -> H+ [cytosol] + zinc [cytosol]. Zinc (Zn2+)-Iron (Fe2+) Permease (ZIP), TCDB:2.A.55.2.3, encoded by Slc39a12 or Slc39a4 or Slc30a8 or Slc30a10 or Slc39a13 or Slc39a8 or Slc39a14 or Slc11a1 or Slc39a9 or Slc39a6 or Slc39a5 or Slc39a3 or Slc39a11 or Slc39a10 or Slc39a1 or Slc30a9.
- atp c10h12n5o13p3 [cytosol] + h2o [cytosol] + ursodeoxycholic acid 3-sulfate [cytosol] -> H+ [cytosol] + phosphate [cytosol] + adp c10h12n5o10p2 [cytosol] + ursodeoxycholic acid 3-sulfate [extracellular space]. Ursodeoxycholic acid 3-sulfate ABC bile acid transporter, encoded by Abcc3 or Abcc4 or Abcc2 or Abcg2.
- atp c10h12n5o13p3 [cytosol] + h2o [cytosol] + tauroursodeoxycholic acid 3-sulfate [cytosol] -> H+ [cytosol] + phosphate [cytosol] + adp c10h12n5o10p2 [cytosol] + tauroursodeoxycholic acid 3-sulfate [extracellular space]. Tauroursodeoxycholic acid 3-sulfate ABC bile acid transporter, encoded by Abcc3 or Abcc4 or Abcc2 or Abcg2.
- triiodothyronine [extracellular space] <-> triiodothyronine [cytosol]. Organic anion transporter 5 Utilized transport, encoded by LOC100758921 or Slc16a2.
- atp c10h12n5o13p3 [cytosol] + h2o [cytosol] + taurodeoxycholic acid 3-sulfate [cytosol] -> H+ [cytosol] + phosphate [cytosol] + adp c10h12n5o10p2 [cytosol] + taurodeoxycholic acid 3-sulfate [extracellular space]. Taurodeoxycholic acid 3-sulfate ABC bile acid transporter, encoded by Abcc3 or Abcc4 or Abcc2 or Abcg2.
- atp c10h12n5o13p3 [cytosol] + h2o [cytosol] + taurocholic acid c26h45no7s [cytosol] -> H+ [cytosol] + phosphate [cytosol] + adp c10h12n5o10p2 [cytosol] + taurocholic acid c26h45no7s [extracellular space]. ABC bile acid transporter, encoded by Abcb11 or Abcc3.
- 2 sodium [extracellular space] + taurocholic acid c26h45no7s [extracellular space] -> 2 sodium [cytosol] + taurocholic acid c26h45no7s [cytosol]. taurocholate transport via sodium cotransport, encoded by Slc10a1 or Slc10a2.
- sodium [extracellular space] + taurocholic acid c26h45no7s [extracellular space] -> sodium [cytosol] + taurocholic acid c26h45no7s [cytosol]. Na (+)Bile Acid Symporter Active Transport, encoded by Slc10a1.
- atp c10h12n5o13p3 [cytosol] + h2o [cytosol] + taurochenodeoxycholic acid 3-sulfate [cytosol] -> H+ [cytosol] + phosphate [cytosol] + adp c10h12n5o10p2 [cytosol] + taurochenodeoxycholic acid 3-sulfate [extracellular space]. Taurochenodeoxycholic acid 3-sulfate ABC bile acid transporter, encoded by Abcc3 or Abcc4 or Abcc2 or Abcg2.
- atp c10h12n5o13p3 [cytosol] + h2o [cytosol] + taurocholic acid 3-sulfate [cytosol] -> H+ [cytosol] + phosphate [cytosol] + adp c10h12n5o10p2 [cytosol] + taurocholic acid 3-sulfate [extracellular space]. Taurocholic acid 3-sulfate ABC bile acid transporter, encoded by Abcc3 or Abcc4 or Abcc2 or Abcg2.
- atp c10h12n5o13p3 [cytosol] + h2o [cytosol] + prostaglandin e2 [cytosol] -> H+ [cytosol] + phosphate [cytosol] + adp c10h12n5o10p2 [cytosol] + prostaglandin e2 [extracellular space]. prostaglandine E2 transport (ATP-dependent), encoded by Abcc4.
- atp c10h12n5o13p3 [cytosol] + h2o [cytosol] + prostaglandin e1 [cytosol] -> H+ [cytosol] + phosphate [cytosol] + adp c10h12n5o10p2 [cytosol] + prostaglandin e1 [extracellular space]. prostaglandine E1 transport (ATP-dependent), encoded by Abcc4.
- atp c10h12n5o13p3 [cytosol] + h2o [cytosol] + lithocholic acid 3-sulfate [cytosol] -> H+ [cytosol] + phosphate [cytosol] + adp c10h12n5o10p2 [cytosol] + lithocholic acid 3-sulfate [extracellular space]. Lithocholic acid 3-sulfate ABC bile acid transporter, encoded by Abcc3 or Abcc4 or Abcc2 or Abcg2.
- 2 bicarbonate [cytosol] + chloride [extracellular space] -> 2 bicarbonate [extracellular space] + chloride [cytosol]. chloride transport via bicarbonate countertransport, encoded by Slc26a6.
- 2 bicarbonate [cytosol] + oxalate [extracellular space] -> oxalate [cytosol] + 2 bicarbonate [extracellular space]. oxalate transport via bicarbonate countertransport, encoded by Slc26a1 or Slc26a3 or Slc26a6 or Slc26a7 or Slc26a2.
- oxalate [cytosol] + 2 chloride [extracellular space] -> 2 chloride [cytosol] + oxalate [extracellular space]. chloride transport via oxalate countertransport (2:1), encoded by Slc26a6.
- oxalate [cytosol] + 2 sulfate [extracellular space] -> 2 sulfate [cytosol] + oxalate [extracellular space]. sulfate transport via oxalate countertransport (2:1), encoded by Slc26a6 or Slc26a1 or Slc26a2.
- sulfate [cytosol] + 5-hydroxyindoleacetate [extracellular space] <-> 5-hydroxyindoleacetate [cytosol] + sulfate [extracellular space]. Transport of 5-Hydroxyindoleacetate, encoded by Slc6a4.
- 2 H+ [extracellular space] + sulfate [extracellular space] -> 2 H+ [cytosol] + sulfate [cytosol]. HMR_9590, encoded by Slc26a1 or Slc26a2.
- 2 sodium [extracellular space] + sulfate [extracellular space] <-> sulfate [cytosol] + 2 sodium [cytosol]. sulfate transport via sodium symport, encoded by Slc13a4.
- atp c10h12n5o13p3 [cytosol] + h2o [cytosol] + sulfate [cytosol] -> H+ [cytosol] + phosphate [cytosol] + adp c10h12n5o10p2 [cytosol] + sulfate [extracellular space]. Active transport, no gene assigned.
- 2 bicarbonate [cytosol] + sulfate [extracellular space] -> sulfate [cytosol] + 2 bicarbonate [extracellular space]. sulfate transport via bicarbonate countertransport, encoded by Slc26a7 or Slc26a9 or Slc26a2 or Slc26a8 or Slc26a11 or Slc26a1 or Slc26a3 or Slc26a6.
- 3 sodium [extracellular space] + sulfate [extracellular space] -> sulfate [cytosol] + 3 sodium [cytosol]. HMR_7700, encoded by Slc13a1 or Slc13a4.
- hydroxide ion ho [cytosol] + 2 chloride [extracellular space] -> hydroxide ion ho [extracellular space] + 2 chloride [cytosol]. chloride transport via hydroxide countertransport (2:1), encoded by Slc26a6 or Slc26a6 or Slc26a6.
- hydroxide ion ho [cytosol] + 5,6,7,8-tetrahydrofolate [extracellular space] <-> 5,6,7,8-tetrahydrofolate [cytosol] + hydroxide ion ho [extracellular space]. tetrahydrofolate transport via anion exchange, encoded by Slc19a1.
- hydroxide ion ho [cytosol] + thiamin monophosphate [extracellular space] <-> hydroxide ion ho [extracellular space] + thiamin monophosphate [cytosol]. Thiamine monophosphate transport in via anion antiport, encoded by Slc19a2 or LOC100757463 or Slc19a1.
- 3 hydroxide ion ho [extracellular space] + thiamin triphosphate c12h16n4o10p3s [cytosol] -> 3 hydroxide ion ho [cytosol] + thiamin triphosphate c12h16n4o10p3s [extracellular space]. Thiamine triphosphate transport in via anion antiport, encoded by Slc19a2 or LOC100757463 or Slc19a1.
- 2 sodium [extracellular space] + chloride [extracellular space] + l-carnitine [extracellular space] -> 2 sodium [cytosol] + chloride [cytosol] + l-carnitine [cytosol]. Carnitine Transport by Atb0, encoded by Slc6a14.
- sodium [cytosol] + l-carnitine [extracellular space] <-> sodium [extracellular space] + l-carnitine [cytosol]. L-carnitine reversible transport, encoded by LOC100755796.
- H+ [extracellular space] + l-carnitine [cytosol] -> H+ [cytosol] + l-carnitine [extracellular space]. L-carnitine outward transport (H+ antiport), encoded by LOC100762019.
- sodium [extracellular space] + l-carnitine [extracellular space] -> sodium [cytosol] + l-carnitine [cytosol]. L-carnitine inward transport by Na+ symport, encoded by LOC100755796 or LOC100762019.
- 2 sodium [extracellular space] + chloride [extracellular space] + l-histidine [extracellular space] -> l-histidine [cytosol] + 2 sodium [cytosol] + chloride [cytosol]. HMR 9593, no gene assigned.